One subsystem of Path2Models BMID000000141376, a genome-scale metabolic model of Phenylobacterium zucineum (strain HLK1): 2 reactions and 3 genes.
The model assigns no subsystems; reactions are grouped by the KEGG pathway of their KEGG reaction, so a group may be only a fragment of its pathway. Arrows are two-way because the pipeline did not curate directions.

1. L-tyrosine:2-oxoglutarate aminotransferase, EC 2.6.1.1, 2.6.1.5, 2.6.1.57, 2.6.1.9
   2-oxoglutarate + L-tyrosine zwitterion <=> 3-(4-hydroxyphenyl)pyruvate + L-glutamate  (intracellular)
   Genes: PHZ_c2292 or PHZ_c2751

2. Prephenate:NAD+ oxidoreductase(decarboxylating), EC 1.3.1.12, 1.3.1.43, 1.3.1.52
   prephenate + NAD(+) <=> NADH(2-) + CO(2) + 3-(4-hydroxyphenyl)pyruvate  (intracellular)
   Genes: PHZ_c2752

Genes: PHZ_c2292, PHZ_c2751, PHZ_c2752

Subsystem: Novobiocin biosynthesis